Cardiolipin Biosynthesis CL(10:0/i-16:0/19:0/i-21:0) (SMP0181722, PW183414)

Organism: Homo sapiens
Category: Metabolite Pathway / Metabolic

Description
Cardiolipin (CL) is an important component of the inner mitochondrial membrane where it constitutes about 20% of the total lipid composition. It is essential for the optimal function of numerous enzymes that are involved in mitochondrial energy metabolism (Wikipedia). Cardiolipin biosynthesis occurs mainly in the mitochondria, but there also exists an alternative synthesis route for CDP-diacylglycerol that takes place in the endoplasmic reticulum. This second route may supplement this pathway. All membrane-localized enzymes are coloured dark green in the image. First, dihydroxyacetone phosphate (or glycerone phosphate) from glycolysis is used by the cytosolic enzyme glycerol-3-phosphate dehydrogenase [NAD(+)] to synthesize sn-glycerol 3-phosphate. Second, the mitochondrial outer membrane enzyme glycerol-3-phosphate acyltransferase esterifies an acyl-group to the sn-1 position of sn-glycerol 3-phosphate to form 1-acyl-sn-glycerol 3-phosphate (lysophosphatidic acid or LPA). Third, the enzyme 1-acyl-sn-glycerol-3-phosphate acyltransferase converts LPA into phosphatidic acid (PA or 1,2-diacyl-sn-glycerol 3-phosphate) by esterifying an acyl-group to the sn-2 position of the glycerol backbone. PA is then transferred to the inner mitochondrial membrane to continue cardiolipin synthesis. Fourth, magnesium-dependent phosphatidate cytidylyltransferase catalyzes the conversion of PA into CDP-diacylglycerol. Fifth, CDP-diacylglycerol--glycerol-3-phosphate 3-phosphatidyltransferase synthesizes phosphatidylglycerophosphate (PGP). Sixth, phosphatidylglycerophosphatase and protein-tyrosine phosphatase dephosphorylates PGP to form phosphatidylglycerol (PG). Last, cardiolipin synthase catalyzes the synthesis of cardiolipin by transferring a phosphatidyl group from a second CDP-diacylglycerol to PG. It requires a divalent metal cation cofactor.

References
PMID 16678169, PMID 21173190, PMID 22409430, PMID 18238778, PMID 16460752, PMID 24549054, PMID 7772607, PMID 14702039, PMID 17974005